tetrapyrrole biosynthesis I (from glutamate) in an organism or community that the file does not name
Subsystem of Leptolyngbya_sp.O-77 (paromita98/RECONSTRUCTION-OF-GENOME-SCALE-METABOLIC-MODEL), a genome-scale metabolic model of an organism or community that the file does not name. It holds 6 reactions and 6 genes.

- 2 5-Aminolevulinate -> 2 H2O + H+ + Porphobilinogen in the cytosol. 5-aminolevulinate hydro-lyase (adding 5-aminolevulinate and cyclizing; porphobilinogen-forming) (EC 4.2.1.24), encoded by NZ_AP017367_1_927576_926659.
- H2O + 4 Porphobilinogen -> 4 NH3 + Hydroxymethylbilane in the cytosol. porphobilinogen:(4-[2-carboxyethyl]-3-[carboxymethyl]pyrrol-2-yl)methyltransferase (hydrolysing) (EC 2.5.1.61, 4.3.1.8), encoded by NZ_AP017367_1_694823_695740.
- Hydroxymethylbilane <-> H2O + UroporphyrinogenIII in the cytosol. Hydroxymethylbilane hydro-lyase(cyclizing) (EC 4.2.1.75), encoded by NZ_AP017367_1_277043_277831.
- 5-Aminolevulinate <-> L-Glutamate1-semialdehyde in the cytosol. (S)-4-Amino-5-oxopentanoate 4,5-aminomutase (EC 5.4.3.8), encoded by NZ_AP017367_1_312678_313946.
- H+ + NADPH + L-Glutamyl-tRNA-Glu -> NADP + L-Glutamate1-semialdehyde + tRNA-Glu in the cytosol. L-glutamate-semialdehyde: NADP+ oxidoreductase(L-glutamyl-tRNA(Glu)-forming) (EC 1.2.1.70), encoded by NZ_AP017367_1_2239886_2238627.
- ATP + L-Glutamate + tRNA-Glu -> PPi + H+ + AMP + L-Glutamyl-tRNA-Glu in the cytosol. L-Glutamate:tRNA(Glu) ligase (AMP-forming) (EC 6.1.1.24), encoded by NZ_AP017367_1_4448293_4446863.

Genes: NZ_AP017367_1_927576_926659, NZ_AP017367_1_694823_695740, NZ_AP017367_1_312678_313946, NZ_AP017367_1_277043_277831, NZ_AP017367_1_2239886_2238627, NZ_AP017367_1_4448293_4446863